halo_metacyc_kegg (Halo-GEM): Pyrimidine metabolism
Organism: an organism that the file does not name
8 reactions and 12 genes.

1. ATP:2'-deoxy-5-hydroxymethylcytidine-5'-diphosphate phosphotransferase (R00139), EC 2.7.4.6
   ATP + 2'-Deoxy-5-hydroxymethylcytidine-5'-diphosphate => ADP + 2'-deoxy-5-hydroxymethylcytidine-5'-triphosphate  (system)
   Genes: TD01GL000661

2. UDP-glucose glucophosphohydrolase (R00287), EC 3.6.1.8, 3.6.1.9, 3.6.1.45
   UDP-alpha-D-glucose + H2O <=> alpha-D-glucopyranose 1-phosphate + UMP  (system)
   Genes: TD01GL002219

3. uridine 5'-monophosphate phosphohydrolase (R00963), EC 3.1.3.5
   UMP + H2O => phosphoric acid + uridine  (system)
   Genes: TD01GL000254 or TD01GL002927 or TD01GL002562

4. UTP:ammonia ligase (ADP-forming) (R00571), EC 6.3.4.2
   ammonia + ATP + UTP <=> ADP + phosphoric acid + CTP  (system)
   Genes: TD01GL000731

5. cytidine:orthophosphate alpha-D-ribosyltransferase (R02296), EC 2.4.2.2
   phosphoric acid + cytidine <=> cytosine + alpha-D-ribose-1-phosphate  (system)
   Genes: TD01GL000925

6. (R)-3-ureidoisobutyrate amidohydrolase (R04666), EC 3.5.1.6
   (R)-3-Ureidoisobutyrate + H2O <=> ammonia + CO2 + (R)-3-amino-2-methylpropanoate  (system)
   Genes: TD01GL003344 or TD01GL003366 or TD01GL003387

7. (R)-5,6-dihydrothymine:NAD+ oxidoreductase (R11026), EC 1.3.1.1
   (R)-5,6-Dihydrothymine + NAD+ <=> NADH + H+ + thymine  (system)
   Genes: TD01GL003347 or TD01GL003346

8. R09981
   (Z)-3-ureidoacrylate peracid + NADH + H+ => Ureidoacrylate + NAD+ + H2O  (system)